One subsystem of Path2Models BMID000000141111, a genome-scale metabolic model of Zunongwangia profunda (strain DSM 18752 / CCTCC AB 206139 / SM-A87): 1 reaction and 1 gene.
The model assigns no subsystems; reactions are grouped by the KEGG pathway of their KEGG reaction, so a group may be only a fragment of its pathway. Arrows are two-way because the pipeline did not curate directions.

1. R05506, EC 2.3.1.-, 2.3.1.16
   CoA + 3-oxo-3-phenylpropionyl-CoA <=> acetyl-CoA(4-) + benzoyl-CoA  (intracellular)
   Genes: ZPR_RS11720

Subsystem: Ethylbenzene degradation